AGORA2 Escherichia coli O91: Glycerophospholipid metabolism (part 1 of 2)
Organism: Escherichia coli O91
190 reactions and 29 genes.

reaction | equation | compartment | EC | gene rule | PMID
AIHPDCOATA: 14-methyl-hexa-decanoyl-ACP[acyl-carrier-protein] transferase | 14-methyl-hexa-decanoyl-ACP + CoA <=> acyl carrier protein + fa12coa,Anteiso-C17:0 CoA Anteisoheptadecanoyl-CoA | cytosol | 2.3.1.180 | I120_RS0117200 | -
2MBCOATA: 2-methylbutanoyl-CoA[acyl-carrier-protein] transferase | 2-methylbutanoyl-CoA(4-) + acyl carrier protein <=> 2-methylbutanoyl-ACP,2-methylbutyryl-ACP + CoA | cytosol | 2.3.1.180 | I120_RS0117200 | -
AIPDCOATA: 12-methyl-tetra-decanoyl-ACP[acyl-carrier-protein] transferase | 12-methyl-tetra-decanoyl-ACP + CoA <=> acyl carrier protein + fa4coa,Anteiso-C15:0 CoA Anteisopentadecanoyl-CoA | cytosol | 2.3.1.180 | I120_RS0117200 | -
IBCOATA: 2-methylpropionyl-CoA[acyl-carrier-protein] transferase | acyl carrier protein + isobutyryl-CoA(4-) <=> 2-methylpropionyl-ACP,isobutyryl-ACP + CoA | cytosol | 2.3.1.180 | I120_RS0117200 | -
IHDCOATA: 14-methyl-pentadecanoyl-ACP[acyl-carrier-protein] transferase | 14-methyl-pentadecanoyl-ACP + CoA <=> acyl carrier protein + fa6coa,Iso-C16:0 CoA Isohexadecanoyl-CoA | cytosol | 2.3.1.180 | I120_RS0117200 | -
IHPDCOATA: 15-methyl-hexa-decanoyl-ACP[acyl-carrier-protein] transferase | 15-methyl-hexa-decanoyl-ACP + CoA <=> acyl carrier protein + fa11coa, Iso-C17:0 CoA Isoheptadecanoyl-CoA | cytosol | 2.3.1.180 | I120_RS0117200 | -
IPDCOATA: 13-methyl-tetra-decanoyl-ACP[acyl-carrier-protein] transferase | 13-methyl-tetra-decanoyl-ACP + CoA <=> acyl carrier protein + fa3coa,Iso-C15:0 CoA Isopentadecanoyl-CoA | cytosol | 2.3.1.180 | I120_RS0117200 | -
ITDCOATA: 12-methyl-tridecanoyl-ACP[acyl-carrier-protein] transferase | 12-methyl-tridecanoyl-ACP + CoA <=> acyl carrier protein + fa1coa,Iso-C14:0 CoA Isotetradecanoyl-CoA | cytosol | 2.3.1.180 | I120_RS0117200 | -
IVCOATA: 3-methylbutanoyl-CoA[acyl-carrier-protein] transferase | acyl carrier protein + Isovaleryl-CoA <=> 3-methylbutanoyl-ACP,isovaleryl-ACP + CoA | cytosol | 2.3.1.180 | I120_RS0117200 | -
PMTCOATA: hexadecanoyl-ACP[acyl-carrier-protein] transferase | CoA + Palmitoyl-ACP (n-C16:0ACP) <=> acyl carrier protein + Palmitoyl-CoA (n-C16:0CoA) | cytosol | 2.3.1.180 | I120_RS0117200 | -
STCOATA: stearyl-ACP[acyl-carrier-protein] transferase | CoA + Octadecanoyl-ACP (n-C18:0ACP) <=> acyl carrier protein + Stearoyl-CoA (n-C18:0CoA) | cytosol | 2.3.1.180 | I120_RS0117200 | -
TDCOATA: tetradecanoyl-ACP[acyl-carrier-protein] transferase | CoA + Myristoyl-ACP (n-C14:0ACP) <=> acyl carrier protein + Tetradecanoyl-CoA (n-C14:0CoA) | cytosol | 2.3.1.180 | I120_RS0117200 | -
ACOAAGPAT140: myristoyl-1-acylglycerol-3-phosphate O-acyltransferase | 1-tetradecanoyl-sn-glycerol 3-phosphate + Tetradecanoyl-CoA (n-C14:0CoA) => CoA + 1,2-ditetradecanoyl-sn-glycerol 3-phosphate | cytosol | 2.3.1.51 | I120_RS0109010 | -
DASYN140: CDP-diacylglycerol synthetase (n-C14:0) | CTP + H+ + 1,2-ditetradecanoyl-sn-glycerol 3-phosphate => CDP-1,2-ditetradecanoylglycerol + Diphosphate | cytosol | 2.7.7.41 | I120_RS0106765 or I120_RS0110480 | -
CDAPPA140: CDP-Diacylglycerol pyrophostatase (n-C14:0) | CDP-1,2-ditetradecanoylglycerol + H2O => CMP + 2 H+ + 1,2-ditetradecanoyl-sn-glycerol 3-phosphate | cytosol | 3.6.1.26 | I120_RS0119005 | -
PGSA140: Phosphatidylglycerol synthase (n-C14:0) | CDP-1,2-ditetradecanoylglycerol + Glycerol 3-phosphate => CMP + H+ + Phosphatidylglycerophosphate (ditetradecanoyl, n-C14:0) | cytosol | 2.7.8.5 | I120_RS0110485 or I120_RS0120285 | -
PGPP140: phosphatidylglycerol phosphate phosphatase (n-C14:0) | H2O + Phosphatidylglycerophosphate (ditetradecanoyl, n-C14:0) => Phosphatidylglycerol (ditetradecanoyl, n-C14:0) + phosphate | cytosol | 3.1.3.27 | I120_RS0109980 or I120_RS0111020 | -
CLPNS140: myristoyl-cardiolipin synthase | 2 Phosphatidylglycerol (ditetradecanoyl, n-C14:0) <=> cardiolipin (tetratetradecanoyl, n-C14:0) + Glycerol | cytosol | 2.7.8.- | I120_RS0115730 or I120_RS0114990 | -
CLPNS160: palmitoyl-cardiolipin synthase | 2 Phosphatidylglycerol (dihexadecanoyl, n-C16:0) <=> cardiolipin (tetrahexadecanoyl, n-C16:0) + Glycerol | cytosol | 2.7.8.- | I120_RS0115730 or I120_RS0114990 | -
CLPNS180: stearoyl-cardiolipin synthase | 2 Phosphatidylglycerol (dioctadecanoyl, n-C18:0) <=> cardiolipin (tetraoctadecanoyl, n-C18:0) + Glycerol | cytosol | 2.7.8.- | I120_RS0115730 or I120_RS0114990 | -
CLPNSAI15: anteisopentadecanoyl-cardiolipin synthase | 2 Phosphatidylglycerol (12-methyl-tetradecanoyl, anteiso-C15) <=> cardiolipin (12-methyl-tetradecanoyl, anteiso-C15) + Glycerol | cytosol | 2.7.8.- | I120_RS0115730 or I120_RS0114990 | -
CLPNSAI17: anteisoheptadecanoyl-cardiolipin synthase | 2 Phosphatidylglycerol (14-methyl-hexadecanoyl, anteiso-C17) <=> cardiolipin (14-methyl-hexadecanoyl, anteiso-C17) + Glycerol | cytosol | 2.7.8.- | I120_RS0114990 or I120_RS0115730 | -
CLPNSI14: isotetradecanoyl-cardiolipin synthase | 2 Phosphatidylglycerol (12-methyltridecanoyl, iso-C14) <=> cardiolipin (12-methyl-tridecanoyl, iso-C14) + Glycerol | cytosol | 2.7.8.- | I120_RS0115730 or I120_RS0114990 | -
CLPNSI15: isopentadecanoyl-cardiolipin synthase | 2 Phosphatidylglycerol (13-methyltetradecanoyl, iso-C15) <=> cardiolipin (13-methyl-tetradecanoyl, iso-C15) + Glycerol | cytosol | 2.7.8.- | I120_RS0115730 or I120_RS0114990 | -
CLPNSI16: isohexadecanoyl-cardiolipin synthase | 2 Phosphatidylglycerol (14-methylpentadecanoyl, iso-C16) <=> cardiolipin (14-methyl-pentadecanoyl, iso-C16) + Glycerol | cytosol | 2.7.8.- | I120_RS0114990 or I120_RS0115730 | -
CLPNSI17: isoheptadecanoyl-cardiolipin synthase | 2 Phosphatidylglycerol (15-methyl-hexadecanoyl, iso-C17) <=> cardiolipin (15-methyl-hexadecanoyl, iso-C17) + Glycerol | cytosol | 2.7.8.- | I120_RS0114990 or I120_RS0115730 | -
GLYCDx: Glycerol dehydrogenase | Glycerol + NAD+ => glycerone + H+ + NADH | cytosol | 1.1.1.6 | I120_RS0122730 or I120_RS0112360 | -
GLYK: Glycerol Kinase | ATP + Glycerol => ADP + Glycerol 3-phosphate + H+ | cytosol | 2.7.1.30 | I120_RS0119045 | -
G3PAT120: glycerol-3-phosphate acyltransferase (C12:0) | Dodecanoyl-ACP (n-C12:0ACP) + Glycerol 3-phosphate => 1-acyl-sn-glycerol 3-phosphate(2-) + acyl carrier protein | cytosol | 2.3.1.15 | I120_RS0111355 or (I120_RS0109215 and I120_RS0117190) | -
AGPAT120: 1-tetradecanoyl-sn-glycerol 3-phosphate O-acyltransferase (n-C12:0) | 1-acyl-sn-glycerol 3-phosphate(2-) + Dodecanoyl-ACP (n-C12:0ACP) => acyl carrier protein + 1,2-didodecanoyl-sn-glycerol 3-phosphate | cytosol | 2.3.1.51 | I120_RS0109010 | -
DASYN120: CDP-diacylglycerol synthetase (n-C12:0) | CTP + H+ + 1,2-didodecanoyl-sn-glycerol 3-phosphate => CDP-1,2-didodecanoylglycerol + Diphosphate | cytosol | 2.7.7.41 | I120_RS0110480 or I120_RS0106765 | -
CDAPPA120: CDP-Diacylglycerol pyrophostatase (n-C12:0) | CDP-1,2-didodecanoylglycerol + H2O => CMP + 2 H+ + 1,2-didodecanoyl-sn-glycerol 3-phosphate | cytosol | 3.6.1.26 | I120_RS0119005 | -
PGSA120: Phosphatidylglycerol synthase (n-C12:0) | CDP-1,2-didodecanoylglycerol + Glycerol 3-phosphate => CMP + H+ + Phosphatidylglycerophosphate (didodecanoyl, n-C12:0) | cytosol | 2.7.8.5 | I120_RS0110485 or I120_RS0120285 | -
PGPP120: phosphatidylglycerol phosphate phosphatase (n-C14:0) | H2O + Phosphatidylglycerophosphate (didodecanoyl, n-C12:0) => Phosphatidylglycerol (didodecanoyl, n-C12:0) + phosphate | cytosol | 3.1.3.27 | I120_RS0109980 or I120_RS0111020 | -
PSSA120: Phosphatidylserine syntase (n-C12:0) | CDP-1,2-didodecanoylglycerol + L-serine => CMP + H+ + phosphatidylserine (didodecanoyl, n-C12:0) | cytosol | 2.7.8.8 | I120_RS0121245 | -
PSD120: Phosphatidylserine decarboxylase (n-C12:0) | H+ + phosphatidylserine (didodecanoyl, n-C12:0) => CO2 + phosphatidylethanolamine (didodecanoyl, n-C12:0) | cytosol | 4.1.1.65 | I120_RS0114395 | -
LPLIPAL1A120: Lysophospholipase L1 (2-acylglycerophosphotidate, n-C12:0) | 1-acyl-sn-glycerol 3-phosphate(2-) + H2O => laurate + Glycerol 3-phosphate + H+ | cytosol | 3.1.1.5 | I120_RS0118140 | -
G3PAT140: glycerol-3-phosphate acyltransferase (C14:0) | Glycerol 3-phosphate + Myristoyl-ACP (n-C14:0ACP) => 1-tetradecanoyl-sn-glycerol 3-phosphate + acyl carrier protein | cytosol | 2.3.1.15 | I120_RS0111355 or (I120_RS0109215 and I120_RS0117190) | -
AGPAT140: 1-tetradecanoyl-sn-glycerol 3-phosphate O-acyltransferase (n-C14:0) | 1-tetradecanoyl-sn-glycerol 3-phosphate + Myristoyl-ACP (n-C14:0ACP) => acyl carrier protein + 1,2-ditetradecanoyl-sn-glycerol 3-phosphate | cytosol | 2.3.1.51 | I120_RS0109010 | -
LPLIPAL1A140: Lysophospholipase L1 (2-acylglycerophosphotidate, n-C14:0) | 1-tetradecanoyl-sn-glycerol 3-phosphate + H2O => Glycerol 3-phosphate + H+ + tetradecanoate (n-C14:0) | cytosol | 3.1.1.5 | I120_RS0118140 | -
G3PAT141: glycerol-3-phosphate acyltransferase (C14:1) | Glycerol 3-phosphate + cis-tetradec-7-enoyl-[acyl-carrier protein] (n-C14:1) => 1-tetradec-7-enoyl-sn-glycerol 3-phosphate + acyl carrier protein | cytosol | 2.3.1.15 | I120_RS0111355 or (I120_RS0117190 and I120_RS0109215) | -
AGPAT141: 1-tetradec-7-enoyl-sn-glycerol 3-phosphate O-acyltransferase (n-C14:1) | 1-tetradec-7-enoyl-sn-glycerol 3-phosphate + cis-tetradec-7-enoyl-[acyl-carrier protein] (n-C14:1) => acyl carrier protein + 1,2-ditetradec-7-enoyl-sn-glycerol 3-phosphate | cytosol | 2.3.1.51 | I120_RS0109010 | -
DASYN141: CDP-diacylglycerol synthetase (n-C14:1) | CTP + H+ + 1,2-ditetradec-7-enoyl-sn-glycerol 3-phosphate => CDP-1,2-ditetradec-7-enoylglycerol + Diphosphate | cytosol | 2.7.7.41 | I120_RS0110480 or I120_RS0106765 | -
CDAPPA141: CDP-Diacylglycerol pyrophostatase (n-C14:1) | CDP-1,2-ditetradec-7-enoylglycerol + H2O => CMP + 2 H+ + 1,2-ditetradec-7-enoyl-sn-glycerol 3-phosphate | cytosol | 3.6.1.26 | I120_RS0119005 | -
PGSA141: Phosphatidylglycerol synthase (n-C14:1) | CDP-1,2-ditetradec-7-enoylglycerol + Glycerol 3-phosphate => CMP + H+ + Phosphatidylglycerophosphate (ditetradec-7-enoyl, n-C14:1) | cytosol | 2.7.8.5 | I120_RS0110485 or I120_RS0120285 | -
PGPP141: phosphatidylglycerol phosphate phosphatase (n-C14:1) | H2O + Phosphatidylglycerophosphate (ditetradec-7-enoyl, n-C14:1) => Phosphatidylglycerol (ditetradec-7-enoyl, n-C14:1) + phosphate | cytosol | 3.1.3.27 | I120_RS0109980 or I120_RS0111020 | -
PSSA141: Phosphatidylserine syntase (n-C14:1) | CDP-1,2-ditetradec-7-enoylglycerol + L-serine => CMP + H+ + phosphatidylserine (ditetradec-7-enoyl, n-C14:1) | cytosol | 2.7.8.8 | I120_RS0121245 | -
PSD141: Phosphatidylserine decarboxylase (n-C14:1) | H+ + phosphatidylserine (ditetradec-7-enoyl, n-C14:1) => CO2 + phosphatidylethanolamine (ditetradec-7-enoyl, n-C14:1) | cytosol | 4.1.1.65 | I120_RS0114395 | -
LPLIPAL1A141: Lysophospholipase L1 (2-acylglycerophosphotidate, n-C14:1) | 1-tetradec-7-enoyl-sn-glycerol 3-phosphate + H2O => Glycerol 3-phosphate + H+ + tetradecenoate (n-C14:1) | cytosol | 3.1.1.5 | I120_RS0118140 | -
G3PAT160: glycerol-3-phosphate acyltransferase (C16:0) | Glycerol 3-phosphate + Palmitoyl-ACP (n-C16:0ACP) => 1-hexadecanoyl-sn-glycerol 3-phosphate + acyl carrier protein | cytosol | 2.3.1.15 | I120_RS0111355 or (I120_RS0117190 and I120_RS0109215) | -
ACOAAGPAT160: palmitoyl-1-acylglycerol-3-phosphate O-acyltransferase | 1-hexadecanoyl-sn-glycerol 3-phosphate + Palmitoyl-CoA (n-C16:0CoA) => CoA + 1,2-dihexadecanoyl-sn-glycerol 3-phosphate | cytosol | 2.3.1.51 | I120_RS0109010 | -
DASYN160: CDP-diacylglycerol synthetase (n-C16:0) | CTP + H+ + 1,2-dihexadecanoyl-sn-glycerol 3-phosphate => CDP-1,2-dihexadecanoylglycerol + Diphosphate | cytosol | 2.7.7.41 | I120_RS0110480 or I120_RS0106765 | -
CDAPPA160: CDP-Diacylglycerol pyrophostatase (n-C16:0) | CDP-1,2-dihexadecanoylglycerol + H2O => CMP + 2 H+ + 1,2-dihexadecanoyl-sn-glycerol 3-phosphate | cytosol | 3.6.1.26 | I120_RS0119005 | -
PGSA160: Phosphatidylglycerol synthase (n-C16:0) | CDP-1,2-dihexadecanoylglycerol + Glycerol 3-phosphate => CMP + H+ + Phosphatidylglycerophosphate (dihexadecanoyl, n-C16:0) | cytosol | 2.7.8.5 | I120_RS0120285 or I120_RS0110485 | -
PGPP160: phosphatidylglycerol phosphate phosphatase (n-C16:0) | H2O + Phosphatidylglycerophosphate (dihexadecanoyl, n-C16:0) => Phosphatidylglycerol (dihexadecanoyl, n-C16:0) + phosphate | cytosol | 3.1.3.27 | I120_RS0109980 or I120_RS0111020 | -
PSSA160: Phosphatidylserine syntase (n-C16:0) | CDP-1,2-dihexadecanoylglycerol + L-serine => CMP + H+ + phosphatidylserine (dihexadecanoyl, n-C16:0) | cytosol | 2.7.8.8 | I120_RS0121245 | -
PSD160: Phosphatidylserine decarboxylase (n-C16:0) | H+ + phosphatidylserine (dihexadecanoyl, n-C16:0) => CO2 + phosphatidylethanolamine (dihexadecanoyl, n-C16:0) | cytosol | 4.1.1.65 | I120_RS0114395 | -
AGPAT160: 1-hexadecanoyl-sn-glycerol 3-phosphate O-acyltransferase (n-C16:0) | 1-hexadecanoyl-sn-glycerol 3-phosphate + Palmitoyl-ACP (n-C16:0ACP) => acyl carrier protein + 1,2-dihexadecanoyl-sn-glycerol 3-phosphate | cytosol | 2.3.1.51 | I120_RS0109010 | -
LPLIPAL1A160: Lysophospholipase L1 (2-acylglycerophosphotidate, n-C16:0) | 1-hexadecanoyl-sn-glycerol 3-phosphate + H2O => Glycerol 3-phosphate + H+ + Hexadecanoate (n-C16:0) | cytosol | 3.1.1.5 | I120_RS0118140 | -
G3PAT161: glycerol-3-phosphate acyltransferase (C16:1) | Glycerol 3-phosphate + cis-hexadec-9-enoyl-[acyl-carrier protein] (n-C16:1) => 1-hexadec-9-enoyl-sn-glycerol 3-phosphate + acyl carrier protein | cytosol | 2.3.1.15 | I120_RS0111355 or (I120_RS0117190 and I120_RS0109215) | -
AGPAT161: 1-hexadec-7-enoyl-sn-glycerol 3-phosphate O-acyltransferase (n-C16:1) | 1-hexadec-9-enoyl-sn-glycerol 3-phosphate + cis-hexadec-9-enoyl-[acyl-carrier protein] (n-C16:1) => acyl carrier protein + 1,2-dihexadec-9-enoyl-sn-glycerol 3-phosphate | cytosol | 2.3.1.51 | I120_RS0109010 | -
DASYN161: CDP-diacylglycerol synthetase (n-C16:1) | CTP + H+ + 1,2-dihexadec-9-enoyl-sn-glycerol 3-phosphate => CDP-1,2-dihexadec-9-enoylglycerol + Diphosphate | cytosol | 2.7.7.41 | I120_RS0110480 or I120_RS0106765 | -
CDAPPA161: CDP-Diacylglycerol pyrophostatase (n-C16:1) | CDP-1,2-dihexadec-9-enoylglycerol + H2O => CMP + 2 H+ + 1,2-dihexadec-9-enoyl-sn-glycerol 3-phosphate | cytosol | 3.6.1.26 | I120_RS0119005 | -
PGSA161: Phosphatidylglycerol synthase (n-C16:1) | CDP-1,2-dihexadec-9-enoylglycerol + Glycerol 3-phosphate => CMP + H+ + Phosphatidylglycerophosphate (dihexadec-9-enoyl, n-C16:1) | cytosol | 2.7.8.5 | I120_RS0110485 or I120_RS0120285 | -
PGPP161: phosphatidylglycerol phosphate phosphatase (n-C16:1) | H2O + Phosphatidylglycerophosphate (dihexadec-9-enoyl, n-C16:1) => Phosphatidylglycerol (dihexadec-9-enoyl, n-C16:1) + phosphate | cytosol | 3.1.3.27 | I120_RS0109980 or I120_RS0111020 | -
PSSA161: Phosphatidylserine syntase (n-C16:1) | CDP-1,2-dihexadec-9-enoylglycerol + L-serine => CMP + H+ + phosphatidylserine (dihexadec-9-enoyl, n-C16:1) | cytosol | 2.7.8.8 | I120_RS0121245 | -
PSD161: Phosphatidylserine decarboxylase (n-C16:1) | H+ + phosphatidylserine (dihexadec-9-enoyl, n-C16:1) => CO2 + phosphatidylethanolamine (dihexadec-9enoyl, n-C16:1) | cytosol | 4.1.1.65 | I120_RS0114395 | -
LPLIPAL1A161: Lysophospholipase L1 (2-acylglycerophosphotidate, n-C16:1) | 1-hexadec-9-enoyl-sn-glycerol 3-phosphate + H2O => Glycerol 3-phosphate + H+ + Hexadecenoate (n-C16:1) | cytosol | 3.1.1.5 | I120_RS0118140 | -
G3PAT180: glycerol-3-phosphate acyltransferase (C18:0) | Glycerol 3-phosphate + Octadecanoyl-ACP (n-C18:0ACP) => 1-octadecanoyl-sn-glycerol 3-phosphate + acyl carrier protein | cytosol | 2.3.1.15 | I120_RS0111355 or (I120_RS0109215 and I120_RS0117190) | -
ACOAAGPAT180: stearoyl-1-acylglycerol-3-phosphate O-acyltransferase | 1-octadecanoyl-sn-glycerol 3-phosphate + Stearoyl-CoA (n-C18:0CoA) => CoA + 1,2-dioctadecanoyl-sn-glycerol 3-phosphate | cytosol | 2.3.1.51 | I120_RS0109010 | -
DASYN180: CDP-diacylglycerol synthetase (n-C18:0) | CTP + H+ + 1,2-dioctadecanoyl-sn-glycerol 3-phosphate => CDP-1,2-dioctadecanoylglycerol + Diphosphate | cytosol | 2.7.7.41 | I120_RS0106765 or I120_RS0110480 | -
CDAPPA180: CDP-Diacylglycerol pyrophostatase (n-C18:0) | CDP-1,2-dioctadecanoylglycerol + H2O => CMP + 2 H+ + 1,2-dioctadecanoyl-sn-glycerol 3-phosphate | cytosol | 3.6.1.26 | I120_RS0119005 | -
PGSA180: Phosphatidylglycerol synthase (n-C18:0) | CDP-1,2-dioctadecanoylglycerol + Glycerol 3-phosphate => CMP + H+ + Phosphatidylglycerophosphate (dioctadecanoyl, n-C18:0) | cytosol | 2.7.8.5 | I120_RS0110485 or I120_RS0120285 | -
PGPP180: phosphatidylglycerol phosphate phosphatase (n-C18:0) | H2O + Phosphatidylglycerophosphate (dioctadecanoyl, n-C18:0) => Phosphatidylglycerol (dioctadecanoyl, n-C18:0) + phosphate | cytosol | 3.1.3.27 | I120_RS0109980 or I120_RS0111020 | -
PSSA180: Phosphatidylserine syntase (n-C18:0) | CDP-1,2-dioctadecanoylglycerol + L-serine => CMP + H+ + phosphatidylserine (dioctadecanoyl, n-C18:0) | cytosol | 2.7.8.8 | I120_RS0121245 | -
PSD180: Phosphatidylserine decarboxylase (n-C18:0) | H+ + phosphatidylserine (dioctadecanoyl, n-C18:0) => CO2 + phosphatidylethanolamine (dioctadecanoyl, n-C18:0) | cytosol | 4.1.1.65 | I120_RS0114395 | -
AGPAT180: 1-octadecanoyl-sn-glycerol 3-phosphate O-acyltransferase (n-C18:0) | 1-octadecanoyl-sn-glycerol 3-phosphate + Octadecanoyl-ACP (n-C18:0ACP) => acyl carrier protein + 1,2-dioctadecanoyl-sn-glycerol 3-phosphate | cytosol | 2.3.1.51 | I120_RS0109010 | -
LPLIPAL1A180: Lysophospholipase L1 (2-acylglycerophosphotidate, n-C18:0) | 1-octadecanoyl-sn-glycerol 3-phosphate + H2O => Glycerol 3-phosphate + H+ + octadecanoate (n-C18:0) | cytosol | 3.1.1.5 | I120_RS0118140 | -
G3PAT181: glycerol-3-phosphate acyltransferase (C18:1) | Glycerol 3-phosphate + cis-octadec-11-enoyl-[acyl-carrier protein] (n-C18:1) => 1-octadec-11-enoyl-sn-glycerol 3-phosphate + acyl carrier protein | cytosol | 2.3.1.15 | I120_RS0111355 or (I120_RS0117190 and I120_RS0109215) | -
AGPAT181: 1-octadec-7-enoyl-sn-glycerol 3-phosphate O-acyltransferase (n-C18:1) | 1-octadec-11-enoyl-sn-glycerol 3-phosphate + cis-octadec-11-enoyl-[acyl-carrier protein] (n-C18:1) => acyl carrier protein + 1,2-dioctadec-11-enoyl-sn-glycerol 3-phosphate | cytosol | 2.3.1.51 | I120_RS0109010 | -
DASYN181: CDP-diacylglycerol synthetase (n-C18:1) | CTP + H+ + 1,2-dioctadec-11-enoyl-sn-glycerol 3-phosphate => CDP-1,2-dioctadec-11-enoylglycerol + Diphosphate | cytosol | 2.7.7.41 | I120_RS0110480 or I120_RS0106765 | -
CDAPPA181: CDP-Diacylglycerol pyrophostatase (n-C18:1) | CDP-1,2-dioctadec-11-enoylglycerol + H2O => CMP + 2 H+ + 1,2-dioctadec-11-enoyl-sn-glycerol 3-phosphate | cytosol | 3.6.1.26 | I120_RS0119005 | -
PGSA181: Phosphatidylglycerol synthase (n-C18:1) | CDP-1,2-dioctadec-11-enoylglycerol + Glycerol 3-phosphate => CMP + H+ + Phosphatidylglycerophosphate (dioctadec-11-enoyl, n-C18:1) | cytosol | 2.7.8.5 | I120_RS0120285 or I120_RS0110485 | -
PGPP181: phosphatidylglycerol phosphate phosphatase (n-C18:1) | H2O + Phosphatidylglycerophosphate (dioctadec-11-enoyl, n-C18:1) => Phosphatidylglycerol (dioctadec-11-enoyl, n-C18:1) + phosphate | cytosol | 3.1.3.27 | I120_RS0109980 or I120_RS0111020 | -
PSSA181: Phosphatidylserine syntase (n-C18:1) | CDP-1,2-dioctadec-11-enoylglycerol + L-serine => CMP + H+ + phosphatidylserine (dioctadec-11-enoyl, n-C18:1) | cytosol | 2.7.8.8 | I120_RS0121245 | -
PSD181: Phosphatidylserine decarboxylase (n-C18:1) | H+ + phosphatidylserine (dioctadec-11-enoyl, n-C18:1) => CO2 + phosphatidylethanolamine (dioctadec-11-enoyl, n-C18:1) | cytosol | 4.1.1.65 | I120_RS0114395 | -
LPLIPAL1A181: Lysophospholipase L1 (2-acylglycerophosphotidate, n-C18:1) | 1-octadec-11-enoyl-sn-glycerol 3-phosphate + H2O => Glycerol 3-phosphate + H+ + octadecenoate (n-C18:1) | cytosol | 3.1.1.5 | I120_RS0118140 | -
G3PATAI15: anteisopentadecanoyl-glycerol-3-phosphate O-acyltransferase | fa4coa,Anteiso-C15:0 CoA Anteisopentadecanoyl-CoA + Glycerol 3-phosphate + H+ => 1-anteisopentadecanoyl-sn-glycerol 3-phosphate (12-methyl-tetradecanoyl, anteiso-C15) + CoA | cytosol | 2.3.1.15 | I120_RS0111355 or (I120_RS0109215 and I120_RS0117190) | -
ACOAAGPATAI15: anteisopentadecanoyl-1-acylglycerol-3-phosphate O-acyltransferase | 1-anteisopentadecanoyl-sn-glycerol 3-phosphate (12-methyl-tetradecanoyl, anteiso-C15) + fa4coa,Anteiso-C15:0 CoA Anteisopentadecanoyl-CoA => CoA + H+ + 1,2-dianteisopentadecanoyl-sn-glycerol 3-phosphate (12-methyl-tetradecanoyl, anteiso-C15) | cytosol | 2.3.1.51 | I120_RS0109010 | -
DASYNAI15: anteisopentadecanoyl-phosphatidate cytidylyltransferase | CTP + H+ + 1,2-dianteisopentadecanoyl-sn-glycerol 3-phosphate (12-methyl-tetradecanoyl, anteiso-C15) => CDP-1,2-dianteisopentadecanoylglycerol (12-methyl-tetradecanoyl, anteiso-C15) + Diphosphate | cytosol | 2.7.7.41 | I120_RS0106765 or I120_RS0110480 | -
PGSAAI15: anteisopentadecanoyl-CDPdiacylglycerolsn-glycerol-3-phosphate 3-phosphatidyltransferase | CDP-1,2-dianteisopentadecanoylglycerol (12-methyl-tetradecanoyl, anteiso-C15) + Glycerol 3-phosphate => CMP + H+ + Phosphatidylglycerophosphate (12-methyl-tetradecanoyl, anteiso-C15) | cytosol | 2.7.8.5 | I120_RS0120285 or I120_RS0110485 | -
PGPPAI15: anteisopentadecanoyl-Phosphatidylglycerophosphate phosphohydrolase | H2O + Phosphatidylglycerophosphate (12-methyl-tetradecanoyl, anteiso-C15) => Phosphatidylglycerol (12-methyl-tetradecanoyl, anteiso-C15) + phosphate | cytosol | 3.1.3.27 | I120_RS0109980 or I120_RS0111020 | -
PSSAAI15: anteisopentadecanoyl-CDPdiacylglycerol-serine O-phosphatidyltransferase | CDP-1,2-dianteisopentadecanoylglycerol (12-methyl-tetradecanoyl, anteiso-C15) + L-serine => CMP + H+ + Phosphatidylserine (12-methyl-tetradecanoyl, anteiso-C15) | cytosol | 2.7.8.8 | I120_RS0121245 | -
PSDAI15: anteisopentadecanoyl-phosphatidylserine decarboxylase | H+ + Phosphatidylserine (12-methyl-tetradecanoyl, anteiso-C15) => CO2 + Phosphatidylethanolamine (12-methyl-tetradecanoyl, anteiso-C15) | cytosol | 4.1.1.65 | I120_RS0114395 | -
G3PATAI17: anteisoheptadecanoyl-glycerol-3-phosphate O-acyltransferase | fa12coa,Anteiso-C17:0 CoA Anteisoheptadecanoyl-CoA + Glycerol 3-phosphate => 1-anteisoheptadecanoyl-sn-glycerol 3-phosphate (14-methyl-hexadecanoyl, anteiso-C17) + CoA | cytosol | 2.3.1.15 | I120_RS0111355 or (I120_RS0117190 and I120_RS0109215) | -
ACOAAGPATAI17: anteisoheptadecanoyl-1-acylglycerol-3-phosphate O-acyltransferase | 1-anteisoheptadecanoyl-sn-glycerol 3-phosphate (14-methyl-hexadecanoyl, anteiso-C17) + fa12coa,Anteiso-C17:0 CoA Anteisoheptadecanoyl-CoA => CoA + 1,2-dianteisoheptadecanoyl-sn-glycerol 3-phosphate (14-methyl-hexadecanoyl, anteiso-C17) | cytosol | 2.3.1.51 | I120_RS0109010 | -
DASYNAI17: anteisoheptadecanoyl-phosphatidate cytidylyltransferase | CTP + H+ + 1,2-dianteisoheptadecanoyl-sn-glycerol 3-phosphate (14-methyl-hexadecanoyl, anteiso-C17) => CDP-1,2-dianteisoheptadecanoylglycerol (14-methyl-hexadecanoyl, anteiso-C17) + Diphosphate | cytosol | 2.7.7.41 | I120_RS0110480 or I120_RS0106765 | -
PGSAAI17: anteisoheptadecanoyl-CDPdiacylglycerolsn-glycerol-3-phosphate 3-phosphatidyltransferase | CDP-1,2-dianteisoheptadecanoylglycerol (14-methyl-hexadecanoyl, anteiso-C17) + Glycerol 3-phosphate => CMP + H+ + Phosphatidylglycerophosphate (14-methyl-hexadecanoyl, anteiso-C17) | cytosol | 2.7.8.5 | I120_RS0120285 or I120_RS0110485 | -